One subsystem of Model Exported from COBRA Toolbox (emilpaulitz/PCM), a genome-scale metabolic model of an organism or community that the file does not name: 16 reactions and 8 genes.

reaction | equation | compartment | EC | gene rule | PMID
5-O-(1-Carboxyvinyl)-3-phosphoshikimate phosphate-lyase (chorismate-forming) | 5-Enolpyruvyl-shikimate-3-phosphate + 12.5904 prot_G00021 => Orthophosphate + Chorismate | chloroplast | 4.2.3.5 | ATTanz_1_1G44440 | -
Phosphoenolpyruvate:D-erythrose-4-phosphate C-(1-carboxyvinyl)transferase (phosphate hydrolysing, 2-carboxy-2-oxoethyl-forming) | H2O, water + Phosphoenolpyruvate + Erythrose 4-phosphate + 0.1111 prot_G00100 => Orthophosphate + 3-Deoxy-D-arabino-heptulosonate-7-phosphate | chloroplast | 2.5.1.54 | ATTanz_1_1G30640 | -
Phosphoenolpyruvate:D-erythrose-4-phosphate C-(1-carboxyvinyl)transferase (phosphate hydrolysing, 2-carboxy-2-oxoethyl-forming) (reversible) | Orthophosphate + 3-Deoxy-D-arabino-heptulosonate-7-phosphate + 0.1111 prot_G00100 => H2O, water + Phosphoenolpyruvate + Erythrose 4-phosphate | chloroplast | 2.5.1.54 | ATTanz_1_1G30640 | -
Phosphoenolpyruvate:D-erythrose-4-phosphate C-(1-carboxyvinyl)transferase (phosphate hydrolysing, 2-carboxy-2-oxoethyl-forming) | H2O, water + Phosphoenolpyruvate + Erythrose 4-phosphate + 0.106965 prot_G01027 => Orthophosphate + 3-Deoxy-D-arabino-heptulosonate-7-phosphate | chloroplast | 2.5.1.54 | ATTanz_1_4G40600 | -
Phosphoenolpyruvate:D-erythrose-4-phosphate C-(1-carboxyvinyl)transferase (phosphate hydrolysing, 2-carboxy-2-oxoethyl-forming) (reversible) | Orthophosphate + 3-Deoxy-D-arabino-heptulosonate-7-phosphate + 0.106965 prot_G01027 => H2O, water + Phosphoenolpyruvate + Erythrose 4-phosphate | chloroplast | 2.5.1.54 | ATTanz_1_4G40600 | -
Phosphoenolpyruvate:D-erythrose-4-phosphate C-(1-carboxyvinyl)transferase (phosphate hydrolysing, 2-carboxy-2-oxoethyl-forming) | H2O, water + Phosphoenolpyruvate + Erythrose 4-phosphate + 0.110316 prot_G01094 => Orthophosphate + 3-Deoxy-D-arabino-heptulosonate-7-phosphate | chloroplast | 2.5.1.54 | ATTanz_1_4G47080 | -
Phosphoenolpyruvate:D-erythrose-4-phosphate C-(1-carboxyvinyl)transferase (phosphate hydrolysing, 2-carboxy-2-oxoethyl-forming) (reversible) | Orthophosphate + 3-Deoxy-D-arabino-heptulosonate-7-phosphate + 0.110316 prot_G01094 => H2O, water + Phosphoenolpyruvate + Erythrose 4-phosphate | chloroplast | 2.5.1.54 | ATTanz_1_4G47080 | -
3-dehydroquinate hydro-lyase (reversible) | H2O, water + 3-Dehydroshikimate + 0.0492168 prot_G00701 => 3-Dehydroquinate | chloroplast | 4.2.1.10 | ATTanz_1_3G15550 | -
3-dehydroquinate hydro-lyase | 3-Dehydroquinate + 0.0492168 prot_G00701 => H2O, water + 3-Dehydroshikimate | chloroplast | 4.2.1.10 | ATTanz_1_3G15550 | -
shikimate:NADP+ 3-oxidoreductase | NADPH + H+, proton + 3-Dehydroshikimate + 0.0463745 prot_G00701 => NADP+ + Shikimate | chloroplast | 1.1.1.25, 1.1.1.282 | ATTanz_1_3G15550 | -
SA kinase | Adenosine 5-triphosphate + Shikimate + 0.447034 prot_standard => Adenosine 5-diphosphate + H+, proton + Shikimate 3-phosphate | chloroplast | 2.7.1.71 | - | -
phosphoenolpyruvate:3-phosphoshikimate 5-O-(1-carboxyvinyl)-transferase | Phosphoenolpyruvate + Shikimate 3-phosphate + 0.128919 prot_G00249 => Orthophosphate + 5-Enolpyruvyl-shikimate-3-phosphate | chloroplast | 2.5.1.19 | ATTanz_1_1G44450 | -
phosphoenolpyruvate:3-phosphoshikimate 5-O-(1-carboxyvinyl)-transferase (reversible) | Orthophosphate + 5-Enolpyruvyl-shikimate-3-phosphate + 0.128919 prot_G00249 => Phosphoenolpyruvate + Shikimate 3-phosphate | chloroplast | 2.5.1.19 | ATTanz_1_1G44450 | -
phosphoenolpyruvate:3-phosphoshikimate 5-O-(1-carboxyvinyl)-transferase | Phosphoenolpyruvate + Shikimate 3-phosphate + 0.128772 prot_G00575 => Orthophosphate + 5-Enolpyruvyl-shikimate-3-phosphate | chloroplast | 2.5.1.19 | ATTanz_1_2G44520 | -
phosphoenolpyruvate:3-phosphoshikimate 5-O-(1-carboxyvinyl)-transferase (reversible) | Orthophosphate + 5-Enolpyruvyl-shikimate-3-phosphate + 0.128772 prot_G00575 => Phosphoenolpyruvate + Shikimate 3-phosphate | chloroplast | 2.5.1.19 | ATTanz_1_2G44520 | -
2-Dehydro-3-deoxy-D-arabino-heptonate 7-phosphate phosphate-lyase (cyclyzing) | 3-Deoxy-D-arabino-heptulosonate-7-phosphate + 0.000445233 prot_G01482 => Orthophosphate + 3-Dehydroquinate | chloroplast | 4.2.3.4 | ATTanz_1_5G65610 | -

Genes: ATTanz_1_1G44440, ATTanz_1_1G30640, ATTanz_1_4G40600, ATTanz_1_4G47080, ATTanz_1_3G15550, ATTanz_1_5G65610, ATTanz_1_1G44450, ATTanz_1_2G44520

Subsystem: Shikimate Pathway